Cofactor and Prosthetic Group Biosynthesis in Thermoplasma acidophilum DSM 1728
Subsystem of No description (dengxiao01/model_contorl), a genome-scale metabolic model of Thermoplasma acidophilum DSM 1728. It holds 12 reactions and 12 genes.
The model file names no subsystems; reactions are grouped by the subsystem or pathway that their identifiers have in BiGG, VMH, KEGG or MetaCyc, so a group may be only a fragment of its pathway.

- H(+) + ADP + NADP(+) <=> ATP + NAD(+) in the generic compartment 1. mnxr101882 (EC 2.7.1.23), encoded by nadK;Ta0622. Rhea 18629, 18630; KEGG R00104; MetaNetX MNXR101882.
- deamido-NAD(+) + ATP + NH4(+) <=> diphosphate + H(+) + AMP + NAD(+) in the generic compartment 1. mnxr188487 (EC 6.3.1.5, 6.3.5.1), encoded by nadE;Ta0899. Rhea 21188, 21189; KEGG R00189; MetaNetX MNXR188487.
- 4 CO2 + coproporphyrinogen III <=> 4 H(+) + uroporphyrinogen III in the generic compartment 1. mnxr105140 (EC 4.1.1.37), encoded by hemE;Ta0310. Rhea 19865, 19866; KEGG R03197; MetaNetX MNXR105140.
- adenosylcob(III)inamide-GDP + alpha-ribazole <=> GMP + adenosylcob(III)alamin + H(+) in the generic compartment 1. mnxr152878 (EC 2.7.8.26), encoded by cobS;Ta1079. Rhea 16049, 16050; KEGG R05223; MetaNetX MNXR152878.
- H(+) + ADP + 7-cyano-7-deazaguanine + phosphate + H2O <=> ATP + NH4(+) + 7-carboxy-7-deazaguanine in the generic compartment 1. mnxr173887 (EC 6.3.4.20), encoded by queC;Ta0951. Rhea 27982, 27983; KEGG R09978; MetaNetX MNXR173887.
- hydroxymethylbilane + 4 NH4(+) <=> 4 porphobilinogen + H2O in the generic compartment 1. mnxr100658 (EC 2.5.1.61, 4.3.1.8), encoded by hemC;Ta0572. Rhea 13185, 13186; KEGG R00084; MetaNetX MNXR100658.
- H(+) + 6-carboxy-5,6,7,8-tetrahydropterin <=> NH4(+) + 7-carboxy-7-deazaguanine in the generic compartment 1. mnxr183276 (EC 4.3.99.3), encoded by queE;Ta1359. Rhea 27974, 27975; KEGG R10002; MetaNetX MNXR183276.
- 5-phospho-alpha-D-ribose 1-diphosphate + nicotinate + ATP + H2O <=> nicotinate beta-D-ribonucleotide + diphosphate + ADP + phosphate in the generic compartment 1. mnxr188489 (EC 2.4.2.11, 6.3.4.21), encoded by Ta1145. Rhea 36163, 36164; KEGG R01724; MetaNetX MNXR188489.
- 4-amino-2-methyl-5-(diphosphooxymethyl)pyrimidine + H(+) + 4-methyl-5-(2-phosphooxyethyl)-thiazole <=> diphosphate + thiamine phosphate in the generic compartment 1. mnxr188922 (EC 2.5.1.3), encoded by thiE;Ta1277. Rhea 22328, 22329; KEGG R03223; MetaNetX MNXR188922.
- protoporphyrin IX + Fe(2+) <=> 2 H(+) + heme b in the generic compartment 1. mnxr99471 (EC 4.99.1.1), encoded by hemH;Ta0311. Rhea 22584, 22585; KEGG R00310; MetaNetX MNXR99471.
- (2E,6E)-farnesyl diphosphate + heme b + H2O <=> Fe(II)-heme o + diphosphate in the generic compartment 1. mnxr115959 (EC 2.5.1.-, 2.5.1.141), encoded by ctaB;Ta0435. Rhea 28070, 28071; KEGG R07411; MetaNetX MNXR115959.
- (S)-4-amino-5-oxopentanoate <=> 5-aminolevulinate in the generic compartment 1. mnxr99850 (EC 5.4.3.8), encoded by hemL;Ta0571. Rhea 14265, 14266; KEGG R02272; MetaNetX MNXR99850.

Genes: hemC;Ta0572, nadK;Ta0622, hemE;Ta0310, ctaB;Ta0435, cobS;Ta1079, queC;Ta0951, queE;Ta1359, nadE;Ta0899, Ta1145, thiE;Ta1277, hemH;Ta0311, hemL;Ta0571